Organism: Homo sapiens
Category: Metabolic

## Reactions
1. NADH + Dihydroxyacetone phosphate + Hydrogen Ion => NAD + Glycerol 3-phosphate; enzyme: Glycerol-3-phosphate dehydrogenase [NAD(+)], cytoplasmic (GPD1)
2. Isodocosanoyl-CoA + Glycerol 3-phosphate => Coenzyme A + LPA(i-22:0/0:0); enzyme: Glycerol-3-phosphate acyltransferase 1, mitochondrial (GPAM)
3. LPA(i-22:0/0:0) + Anteisopentacosanoyl-CoA => Coenzyme A + PA(i-22:0/a-25:0); enzyme: 1-acyl-sn-glycerol-3-phosphate acyltransferase alpha (AGPAT1)
4. Water + PA(i-22:0/a-25:0) => DG(i-22:0/a-25:0/0:0) + Phosphate; enzyme: Phosphatidate phosphatase LPIN1 (LPIN1)
5. DG(i-22:0/a-25:0/0:0) + Isopentadecanoyl-CoA => Coenzyme A + TG(i-22:0/a-25:0/i-15:0); enzyme: Diacylglycerol O-acyltransferase 1 (DGAT1)

## Linked pathways
Glycolysis via Dihydroxyacetone phosphate

## Proteins
Glycerol-3-phosphate acyltransferase 1, mitochondrial (GPAM, Q9HCL2); Glycerol-3-phosphate dehydrogenase [NAD(+)], cytoplasmic (GPD1, P21695); 1-acyl-sn-glycerol-3-phosphate acyltransferase alpha (AGPAT1, Q99943); Diacylglycerol O-acyltransferase 1 (DGAT1, O75907); Phosphatidate phosphatase LPIN1 (LPIN1, Q14693)

## Metabolites
Anteisopentacosanoyl-CoA; Coenzyme A; DG(i-22:0/a-25:0/0:0); Dihydroxyacetone phosphate; Glycerol 3-phosphate; Hydrogen Ion; Isodocosanoyl-CoA; Isopentadecanoyl-CoA; LPA(i-22:0/0:0); NAD; NADH; PA(i-22:0/a-25:0); Phosphate; TG(i-22:0/a-25:0/i-15:0); Water

## Summary
A triglyceride (TG, triacylglycerol, TAG, or triacylglyceride) is an ester derived from glycerol and three fatty acids. Triglycerides are the main constituents of body fat in humans and other animals, as well as vegetable fat. They are also present in the blood to enable the bidirectional transference of adipose fat and blood glucose from the liver, and are a major component of human skin oils. (Wikipedia) De novo biosynthesis of triglycerides is also known as the phosphatidic acid pathway, and it is mainly associated with the liver and adipose tissue. All membrane-localized enzymes are coloured dark green in the image. First, dihydroxyacetone phosphate (or glycerone phosphate) from glycolysis is used by the cytosolic enzyme glycerol-3-phosphate dehydrogenase [NAD(+)] to synthesize sn-glycerol 3-phosphate. Second, the mitochondrial outer membrane enzyme glycerol-3-phosphate acyltransferase esterifies an acyl-group to the sn-1 position of sn-glycerol 3-phosphate to form 1-acyl-sn-glycerol 3-phosphate (lysophosphatidic acid or LPA). The next three steps are localized to the endoplasmic reticulum membrane. The enzyme 1-acyl-sn-glycerol-3-phosphate acyltransferase converts LPA into phosphatidic acid (1,2-diacyl-sn-glycerol 3-phosphate) by esterifying an acyl-group to the sn-2 position of the glycerol backbone. Next, magnesium-dependent phosphatidate phosphatase catalyzes the conversion of phosphatidic acid into diacylglycerol. Last, the enzyme diacylglycerol O-acyltransferase synthesizes triacylglycerol from diacylglycerol and a fatty acyl-CoA.

## References
PMID 18238778, PMID 21873652, PMID 16214399, PMID 8944226, PMID 24549054, PMID 7772607, PMID 14702039, PMID 17974005

Pathway: De Novo Triacylglycerol Biosynthesis TG(i-22:0/a-25:0/i-15:0) (SMP0042093, PW042997)